One subsystem of BF_BR (itsamit/BovineGut), a genome-scale metabolic model of an organism or community that the file does not name: 20 reactions and 9 genes.
The model file names no subsystems; reactions are grouped by the subsystem or pathway that their identifiers have in BiGG, VMH, KEGG or MetaCyc, so a group may be only a fragment of its pathway.

- ATP + CoA + Succinate ⇌ Succinyl-CoA + ADP + Phosphate in the c0br. Succinate:CoA ligase (ADP-forming) (EC 6.2.1.5), encoded by (fig|6666666.1104739.peg.289) and (fig|6666666.1104739.peg.290).
- NADP + Isocitrate ⇌ NADPH + H+ + Oxalosuccinate in the c0br. Isocitrate:NADP+ oxidoreductase (decarboxylating) (EC 1.1.1.42), encoded by fig|6666666.1104739.peg.257.
- Oxalosuccinate + H+ → CO2 + 2-Oxoglutarate in the c0br. oxalosuccinate carboxy lyase 2 oxoglutarate forming (EC 1.1.1.42, 4.1.1.-), encoded by fig|6666666.1104739.peg.257.
- CoA + 2-Oxoglutarate + 2 Oxidizedferredoxin → CO2 + H+ + Succinyl-CoA + 2 Reducedferredoxin in the c0br. 2-oxoglutarate:ferredoxin oxidoreductase (decarboxylating) (EC 1.2.7.3), no gene assigned.
- Isocitrate ⇌ cis-Aconitate + H2O in the c0br. isocitrate hydro lyase cis aconitate forming (EC 4.2.1.3), encoded by (fig|6666666.1104739.peg.520) and (fig|6666666.1104739.peg.520).
- Citrate ⇌ H2O + cis-Aconitate in the c0br. citrate hydro lyase cis aconitate forming (EC 4.2.1.3, 4.2.1.4), encoded by (fig|6666666.1104739.peg.520) and (fig|6666666.1104739.peg.520).
- ATP + Pyruvate + H2CO3 ⇌ ADP + Phosphate + Oxaloacetate + H+ in the c0br. Pyruvate:carbon-dioxide ligase (ADP-forming) (EC 6.4.1.1), no gene assigned.
- H2O + Acetyl-CoA + Oxaloacetate → CoA + H+ + Citrate in the c0br. acetyl CoA oxaloacetate C acetyltransferase thioester hydrolysing (EC 2.3.3.1, 2.3.3.16, 2.3.3.3), encoded by fig|6666666.1104739.peg.685 or fig|6666666.1104739.peg.1033.
- NAD + L-Malate ⇌ NADH + Oxaloacetate + H+ in the c0br. (S)-malate:NAD+ oxidoreductase (EC 1.1.1.299, 1.1.1.37), no gene assigned.
- Q + Succinate ⇌ QH2 + Fumarate in the c0br. Succinate:ubiquinone oxidoreductase (EC 1.3.5.1), no gene assigned.
- L-Malate ⇌ H2O + Fumarate in the c0br. (S)-malate hydro-lyase (fumarate-forming) (EC 4.2.1.2), no gene assigned.
- Isocitrate + NADP ⇌ NADPH + H+ + Oxalosuccinate in the c0bf. Isocitrate:NADP+ oxidoreductase (decarboxylating) (EC 1.1.1.42), encoded by fig|6666666.1032887.peg.2370.
- Oxalosuccinate + H+ → 2-Oxoglutarate + CO2 in the c0bf. oxalosuccinate carboxy lyase 2 oxoglutarate forming (EC 1.1.1.42, 4.1.1.-), encoded by fig|6666666.1032887.peg.2370.
- Isocitrate ⇌ H2O + cis-Aconitate in the c0bf. isocitrate hydro-lyase (cis-aconitate-forming) (EC 4.2.1.3), no gene assigned.
- Citrate ⇌ cis-Aconitate + H2O in the c0bf. citrate hydro-lyase (cis-aconitate-forming) (EC 4.2.1.3, 4.2.1.4), no gene assigned.
- ATP + CoA + Succinate ⇌ ADP + Phosphate + Succinyl-CoA in the c0bf. Succinate:CoA ligase (ADP-forming) (EC 6.2.1.5), no gene assigned.
- Succinate + Q ⇌ Fumarate + QH2 in the c0bf. Succinate:ubiquinone oxidoreductase (EC 1.3.5.1), no gene assigned.
- L-Malate ⇌ H2O + Fumarate in the c0bf. (S)-malate hydro-lyase (fumarate-forming) (EC 4.2.1.2), no gene assigned.
- NAD + L-Malate ⇌ NADH + Oxaloacetate + H+ in the c0bf. (S)-malate:NAD+ oxidoreductase (EC 1.1.1.299, 1.1.1.37), no gene assigned.
- H2O + Acetyl-CoA + Oxaloacetate → Citrate + CoA + H+ in the c0bf. acetyl CoA oxaloacetate C acetyltransferase thioester hydrolysing (EC 2.3.3.1, 2.3.3.16, 2.3.3.3), encoded by fig|6666666.1032887.peg.3762 or fig|6666666.1032887.peg.1500.

Subsystem: Citrate cycle (TCA cycle)